pyruvate fermentation to ethanol I in an organism or community that the file does not name
Subsystem of CAG-269_sp904384245 (ParkinsonLab/Chicken_microbiome), a genome-scale metabolic model of an organism or community that the file does not name. It holds 3 reactions and 3 genes.

reaction | equation | compartment | EC | gene rule | PMID
acetaldehyde:NAD+ oxidoreductase (CoA-acetylating) | NAD + CoA + Acetaldehyde ⇌ H+ + NADH + Acetyl-CoA | cytosol | 1.2.1.10 | k141_367_6190_3632 | -
butanal:NAD+ oxidoreductase (CoA-acylating) | NAD + CoA + Butanal ⇌ H+ + NADH + Butyryl-CoA | cytosol | 1.2.1.57 | k141_367_6241_3635 | -
Propane-1,3-diol:NAD+ 1-oxidoreductase | H+ + NADH + Propanal ⇌ NAD + Optal | cytosol | 1.1.1.202 | k141_343_2050_3198 or k141_367_6241_3635 | -

Genes: k141_367_6190_3632, k141_367_6241_3635, k141_343_2050_3198